# Biosynthesis of cofactors - Ruoffia tabacinasalis
KEGG pathway rtf01240
Organism: Ruoffia tabacinasalis (Prokaryotes > Bacteria > Bacilli > Ruoffia)
The steps and any description are KEGG's general ones. This genome's genes are matched to them by orthology.
Only part of this genome's gene assignments is listed here.
Class: Pathway map

[Coenzyme A biosynthesis, pantothenate => CoA (module M00120, complete in this genome)]
1) Pantothenate => D-4'-Phosphopantothenate. ATP + Pantothenate <=> ADP + D-4'-Phosphopantothenate (R03018, EC 2.7.1.33). Catalysed by type I pantothenate kinase: coaA (VQP54_04230).
2) D-4'-Phosphopantothenate => (R)-4'-Phosphopantothenoyl-L-cysteine. Reaction R04230 or R04231.
3) (R)-4'-Phosphopantothenoyl-L-cysteine => Pantetheine 4'-phosphate. Reaction R03269.
4) Pantetheine 4'-phosphate => Dephospho-CoA. ATP + Pantetheine 4'-phosphate <=> Diphosphate + Dephospho-CoA (R03035, EC 2.7.7.3). Catalysed by pantetheine-phosphate adenylyltransferase: coaD (VQP54_11785).
5) Dephospho-CoA => CoA. ATP + Dephospho-CoA <=> ADP + CoA (R00130, EC 2.7.1.24). Catalysed by dephospho-CoA kinase: coaE (VQP54_10850).

[Adenine ribonucleotide biosynthesis, IMP => ADP,ATP (module M00049, complete in this genome)]
1) IMP => N6-(1,2-Dicarboxyethyl)-AMP. Reaction R01135.
2) N6-(1,2-Dicarboxyethyl)-AMP => AMP. N6-(1,2-Dicarboxyethyl)-AMP <=> Fumarate + AMP (R01083, EC 4.3.2.2). Catalysed by adenylosuccinate lyase: purB (VQP54_01670).
3) AMP => ADP. Reaction R00127 or R00333.
4) ADP => ATP. ATP + NDP <=> ADP + Nucleoside triphosphate (R00331, EC 2.7.4.6). Catalysed by nucleoside-diphosphate kinase: ndk (VQP54_08165), ndk (VQP54_10760).

[Pimeloyl-ACP biosynthesis, BioC-BioH pathway, malonyl-ACP => pimeloyl-ACP (module M00572, partly present)]
1) Malonyl-[acyl-carrier protein] => Malonyl-[acp] methyl ester. Reaction R09543.
2) Malonyl-[acp] methyl ester => 3-Ketoglutaryl-[acp] methyl ester. Malonyl-[acp] methyl ester + Malonyl-[acyl-carrier protein] <=> 3-Ketoglutaryl-[acp] methyl ester + CO2 + Acyl-carrier protein (R10115, EC 2.3.1.179). Catalysed by 3-oxoacyl-[acyl-carrier-protein] synthase II: fabF (VQP54_11630).
3) 3-Ketoglutaryl-[acp] methyl ester => 3-Hydroxyglutaryl-[acp] methyl ester. 3-Ketoglutaryl-[acp] methyl ester + NADPH + H+ <=> 3-Hydroxyglutaryl-[acp] methyl ester + NADP+ (R10116, EC 1.1.1.100). Catalysed by 3-oxoacyl-[acyl-carrier protein] reductase: fabG (VQP54_11625).
4) 3-Hydroxyglutaryl-[acp] methyl ester => Enoylglutaryl-[acp] methyl ester. 3-Hydroxyglutaryl-[acp] methyl ester <=> Enoylglutaryl-[acp] methyl ester + H2O (R10117, EC 4.2.1.59). Catalysed by 3-hydroxyacyl-[acyl-carrier-protein] dehydratase: fabZ (VQP54_11640).
5) Enoylglutaryl-[acp] methyl ester => Glutaryl-[acp] methyl ester. Reaction R10118.
6) Glutaryl-[acp] methyl ester => 3-Ketopimeloyl-[acp] methyl ester. Glutaryl-[acp] methyl ester + Malonyl-[acyl-carrier protein] <=> 3-Ketopimeloyl-[acp] methyl ester + CO2 + Acyl-carrier protein (R10119, EC 2.3.1.179). Catalysed by 3-oxoacyl-[acyl-carrier-protein] synthase II: fabF.
7) 3-Ketopimeloyl-[acp] methyl ester => 3-Hydroxypimeloyl-[acp] methyl ester. 3-Ketopimeloyl-[acp] methyl ester + NADPH + H+ <=> 3-Hydroxypimeloyl-[acp] methyl ester + NADP+ (R10120, EC 1.1.1.100). Catalysed by 3-oxoacyl-[acyl-carrier protein] reductase: fabG.
8) 3-Hydroxypimeloyl-[acp] methyl ester => Enoylpimeloyl-[acp] methyl ester. 3-Hydroxypimeloyl-[acp] methyl ester <=> Enoylpimeloyl-[acp] methyl ester + H2O (R10121, EC 4.2.1.59). Catalysed by 3-hydroxyacyl-[acyl-carrier-protein] dehydratase: fabZ.
9) Enoylpimeloyl-[acp] methyl ester => Pimeloyl-[acyl-carrier protein] methyl ester. Reaction R10122.
10) Pimeloyl-[acyl-carrier protein] methyl ester => Pimeloyl-[acyl-carrier protein]. Reaction R09725.

[Pyrimidine ribonucleotide biosynthesis, UMP => UDP/UTP,CDP/CTP (module M00052, partly present)]
1) UMP <=> UDP. ATP + UMP <=> ADP + UDP (R00158, EC 2.7.4.22). Catalysed by uridylate kinase: pyrH (VQP54_01820).
2) UDP <=> UTP. ATP + UDP <=> ADP + UTP (R00156, EC 2.7.4.6). Catalysed by nucleoside-diphosphate kinase: ndk.
3) UTP => CTP. Reaction R00571 or R00573.
4) CTP <=> CDP. ATP + CDP <=> ADP + CTP (R00570, EC 2.7.4.6). Catalysed by nucleoside-diphosphate kinase: ndk.

[Further reactions]
  L-Glutamate => L-Glutamyl-tRNA(Glu). tRNA(Glu) + L-Glutamate + ATP <=> L-Glutamyl-tRNA(Glu) + Diphosphate + AMP (R05578, EC 6.1.1.24). Catalysed by nondiscriminating glutamyl-tRNA synthetase: gltX (VQP54_06525).
  GTP => 2,5-Diamino-6-(5-phospho-D-ribosylamino)pyrimidin-4(3H)-one. GTP + 4 H2O <=> Formate + 2,5-Diamino-6-(5-phospho-D-ribosylamino)pyrimidin-4(3H)-one + 2 Orthophosphate (R00425, EC 3.5.4.25). Catalysed by 3,4-dihydroxy 2-butanone 4-phosphate synthase / GTP cyclohydrolase II: ribB (VQP54_08410).
  2,5-Diamino-6-(5-phospho-D-ribosylamino)pyrimidin-4(3H)-one => 5-Amino-6-(5'-phosphoribosylamino)uracil. 2,5-Diamino-6-(5-phospho-D-ribosylamino)pyrimidin-4(3H)-one + H2O <=> 5-Amino-6-(5'-phosphoribosylamino)uracil + Ammonia (R03459, EC 3.5.4.26). Catalysed by diaminohydroxyphosphoribosylaminopyrimidine deaminase / 5-amino-6-(5-phosphoribosylamino)uracil reductase: ribD (VQP54_08400).
  5-Amino-6-(5'-phosphoribosylamino)uracil => 5-Amino-6-(5'-phospho-D-ribitylamino)uracil. 5-Amino-6-(5'-phospho-D-ribitylamino)uracil + NADP+ <=> 5-Amino-6-(5'-phosphoribosylamino)uracil + NADPH + H+ (R03458, EC 1.1.1.193). Catalysed by diaminohydroxyphosphoribosylaminopyrimidine deaminase / 5-amino-6-(5-phosphoribosylamino)uracil reductase: ribD.
  D-Ribulose 5-phosphate => L-3,4-Dihydroxybutan-2-one 4-phosphate. D-Ribulose 5-phosphate <=> L-3,4-Dihydroxybutan-2-one 4-phosphate + Formate (R07281, EC 4.1.99.12). Catalysed by 3,4-dihydroxy 2-butanone 4-phosphate synthase / GTP cyclohydrolase II: ribB.
  5-Amino-6-(1-D-ribitylamino)uracil + L-3,4-Dihydroxybutan-2-one 4-phosphate => 6,7-Dimethyl-8-(D-ribityl)lumazine. 5-Amino-6-(1-D-ribitylamino)uracil + L-3,4-Dihydroxybutan-2-one 4-phosphate <=> 6,7-Dimethyl-8-(D-ribityl)lumazine + 2 H2O + Orthophosphate (R04457, EC 2.5.1.78). Catalysed by 6,7-dimethyl-8-ribityllumazine synthase: ribE (VQP54_08415).
  Adenylyl-[sulfur-carrier protein] => Thiocarboxy-[sulfur-carrier protein]. [Enzyme]-S-sulfanylcysteine + Adenylyl-[sulfur-carrier protein] + Reduced acceptor <=> AMP + Thiocarboxy-[sulfur-carrier protein] + [Enzyme]-cysteine + Acceptor (R07461, EC 2.8.1.4). Catalysed by tRNA uracil 4-sulfurtransferase: thiI (VQP54_02730).
  4-Amino-2-methyl-5-(phosphooxymethyl)pyrimidine => 4-Amino-5-hydroxymethyl-2-methylpyrimidine diphosphate. ATP + 4-Amino-2-methyl-5-(phosphooxymethyl)pyrimidine <=> ADP + 4-Amino-5-hydroxymethyl-2-methylpyrimidine diphosphate (R04509, EC 2.7.4.7). Catalysed by hydroxymethylpyrimidine/phosphomethylpyrimidine kinase: thiD (VQP54_05530).
  4-Amino-5-hydroxymethyl-2-methylpyrimidine diphosphate + 2-(2-Carboxy-4-methylthiazol-5-yl)ethyl phosphate => Thiamin monophosphate. 4-Amino-5-hydroxymethyl-2-methylpyrimidine diphosphate + 2-(2-Carboxy-4-methylthiazol-5-yl)ethyl phosphate <=> Thiamin monophosphate + Diphosphate + CO2 (R10712, EC 2.5.1.3). Catalysed by thiamine-phosphate pyrophosphorylase: thiE (VQP54_05525).
  D-Glucose 1-phosphate => UDP-glucose. UTP + D-Glucose 1-phosphate <=> Diphosphate + UDP-glucose (R00289, EC 2.7.7.9). Catalysed by UTP--glucose-1-phosphate uridylyltransferase: galU (VQP54_03700), galU (VQP54_08735), galU (VQP54_09230).
  2-Oxo-3-hydroxy-4-phosphobutanoate <=> O-Phospho-4-hydroxy-L-threonine. O-Phospho-4-hydroxy-L-threonine + 2-Oxoglutarate <=> 2-Oxo-3-hydroxy-4-phosphobutanoate + L-Glutamate (R05085, EC 2.6.1.52). Catalysed by phosphoserine aminotransferase: serC (VQP54_06680).
  Thiamin monophosphate => Thiamine. Thiamin monophosphate + H2O <=> Thiamine + Orthophosphate (R02135, EC 3.1.3.1). Catalysed by alkaline phosphatase: VQP54_10770.
  Carbamoyl phosphate => N-Carbamoyl-L-aspartate. Carbamoyl phosphate + L-Aspartate <=> Orthophosphate + N-Carbamoyl-L-aspartate (R01397, EC 2.1.3.2). Catalysed by aspartate carbamoyltransferase catalytic subunit: VQP54_10530.
  Orotate + 5-Phospho-alpha-D-ribose 1-diphosphate => Orotidine 5'-phosphate. Orotidine 5'-phosphate + Diphosphate <=> Orotate + 5-Phospho-alpha-D-ribose 1-diphosphate (R01870, EC 2.4.2.10). Catalysed by orotate phosphoribosyltransferase: pyrE (VQP54_07480).
  Orotidine 5'-phosphate => UMP. Orotidine 5'-phosphate <=> UMP + CO2 (R00965, EC 4.1.1.23). Catalysed by orotidine-5'-phosphate decarboxylase: pyrF (VQP54_07475).
  L-Valine <=> 3-Methyl-2-oxobutanoic acid. L-Valine + 2-Oxoglutarate <=> 3-Methyl-2-oxobutanoic acid + L-Glutamate (R01214, EC 2.6.1.42). Catalysed by branched-chain amino acid aminotransferase: VQP54_04070.
  3-Aminopropanal => beta-Alanine. 3-Aminopropanal + NAD+ + H2O <=> beta-Alanine + NADH + H+ (R00904, EC 1.2.1.3). Catalysed by aldehyde dehydrogenase (NAD+): VQP54_10425.
  Tetrahydrofolate => 5,10-Methylenetetrahydrofolate. 5,10-Methylenetetrahydrofolate + Glycine + H2O <=> Tetrahydrofolate + L-Serine (R00945, EC 2.1.2.1). Catalysed by glycine hydroxymethyltransferase: glyA (VQP54_02955).
  L-Glutamate => gamma-L-Glutamyl-L-cysteine. ATP + L-Glutamate + L-Cysteine <=> ADP + Orthophosphate + gamma-L-Glutamyl-L-cysteine (R00894, EC 6.3.2.2). Catalysed by glutamate---cysteine ligase: gshAB (VQP54_09645).
  D-Ribose 5-phosphate + D-Glyceraldehyde 3-phosphate + L-Glutamine => Pyridoxal phosphate. D-Ribose 5-phosphate + D-Glyceraldehyde 3-phosphate + L-Glutamine <=> Pyridoxal phosphate + L-Glutamate + 3 H2O + Orthophosphate (R10089, EC 4.3.3.6). Catalysed by pyridoxal 5'-phosphate synthase pdxS subunit: pdxS (VQP54_10205).
  7,8-Dihydroneopterin 3'-triphosphate => 7,8-Dihydroneopterin. 7,8-Dihydroneopterin 3'-triphosphate + 3 H2O <=> 7,8-Dihydroneopterin + 3 Orthophosphate (R04620, EC 3.1.3.1). Catalysed by alkaline phosphatase: VQP54_10770.
  4-Methyl-5-(2-phosphooxyethyl)thiazole + 4-Amino-5-hydroxymethyl-2-methylpyrimidine diphosphate => Thiamin monophosphate. 4-Amino-5-hydroxymethyl-2-methylpyrimidine diphosphate + 4-Methyl-5-(2-phosphooxyethyl)thiazole <=> Diphosphate + Thiamin monophosphate (R03223, EC 2.5.1.3). Catalysed by thiamine-phosphate pyrophosphorylase: thiE.
  4-Amino-5-hydroxymethyl-2-methylpyrimidine => 4-Amino-2-methyl-5-(phosphooxymethyl)pyrimidine. ATP + 4-Amino-5-hydroxymethyl-2-methylpyrimidine <=> ADP + 4-Amino-2-methyl-5-(phosphooxymethyl)pyrimidine (R03471, EC 2.7.1.49). Catalysed by hydroxymethylpyrimidine/phosphomethylpyrimidine kinase: thiD.
  5-(2-Hydroxyethyl)-4-methylthiazole => 4-Methyl-5-(2-phosphooxyethyl)thiazole. ATP + 5-(2-Hydroxyethyl)-4-methylthiazole <=> ADP + 4-Methyl-5-(2-phosphooxyethyl)thiazole (R04448, EC 2.7.1.50). Catalysed by hydroxyethylthiazole kinase: thiM (VQP54_05520).
  Enzyme N6-(dihydrolipoyl)lysine <=> Enzyme N6-(lipoyl)lysine. Enzyme N6-(dihydrolipoyl)lysine + NAD+ <=> Enzyme N6-(lipoyl)lysine + NADH + H+ (R07618, EC 1.8.1.4). Catalysed by dihydrolipoyl dehydrogenase: lpdA (VQP54_11675).
  L-Methionine => S-Adenosyl-L-methionine. Orthophosphate + Diphosphate + S-Adenosyl-L-methionine <=> ATP + L-Methionine + H2O (R00177, EC 2.5.1.6). Catalysed by S-adenosylmethionine synthetase: metK (VQP54_00135).

[Modules complete in this genome]
  Adenine ribonucleotide biosynthesis, IMP => ADP,ATP (M00049)
  Coenzyme A biosynthesis, pantothenate => CoA (M00120)
